Alternate Carbon Metabolism in an organism or community that the file does not name
Subsystem of SRR9274896.asm1 (Gibbons-Lab/2021_microbiome_course_data), a genome-scale metabolic model of an organism or community that the file does not name. It holds 137 reactions and 117 genes.
The model file names no subsystems; reactions are grouped by the subsystem or pathway that their identifiers have in BiGG, VMH, KEGG or MetaCyc, so a group may be only a fragment of its pathway.

- (S)-Propane-1,2-diol [extracellular space] ⇌ (S)-Propane-1,2-diol [cytosol]. S-Propane-1,2-diol facilitated transport, encoded by k141_377_3. MetaNetX MNXR94684.
- H+ + L-Lactaldehyde + NADH ⇌ (S)-Propane-1,2-diol + NAD+ in the cytosol. Lacaldehyde reductase (S-propane-1,2-diol forming) (EC 1.1.1.77), encoded by k141_1472_4. Rhea 15933, 15934; KEGG R02258; MetaNetX MNXR95714.
- 3-Hydroxypropanal + H+ + NADPH ⇌ 1,3-Propanediol + NADP+ in the cytosol. 1,3-propanediol dehydrogenase, encoded by k141_1615_2.
- 2-Dehydro-D-gluconate + H+ + NADH → D-Gluconate + NAD+ in the cytosol. 2-dehydro-D-gluconate reductase (NADH), encoded by k141_638_48. Rhea 27910, 27911; MetaNetX MNXR94783.
- D-Gluconate + NAD+ ⇌ 5-Dehydro-D-gluconate + H+ + NADH in the cytosol. 5-keto-D-gluconate 5-reductase, encoded by k141_1165_2.
- 5-Dehydro-D-gluconate + H+ + NADPH → D-Gluconate + NADP+ in the cytosol. 5-dehydro-D-gluconate reductase (EC 1.1.1.69), encoded by k141_1165_2. Rhea 23936, 23937; KEGG R01740; MetaNetX MNXR95065.
- 5-Dehydro-D-gluconate + H+ + NADH ⇌ L-Idonate + NAD+ in the cytosol. L-idonate 5-dehydrogenase (EC 1.1.1.264, 1.1.1.366), no gene assigned. Rhea 21172, 21173; KEGG R05683; MetaNetX MNXR100801.
- 2-Dehydro-D-gluconate + H+ + NADPH → D-Gluconate + NADP+ in the cytosol. 2-dehydro-D-gluconate reductase (NADPH) (EC 1.1.1.215), encoded by k141_638_48. Rhea 16653, 16654; KEGG R01739; MetaNetX MNXR94784.
- N-acetylmuramate 6-phosphate + H2O → N-Acetyl-D-glucosamine 6-phosphate + D-Lactate in the cytosol. N-acetylmuramate 6-phosphate hydrolase (EC 4.2.1.126), encoded by k141_492_1. Rhea 26410, 26411; KEGG R08555; MetaNetX MNXR95273.
- N-Acetyl-D-glucosamine 6-phosphate + H2O → Acetate + D-Glucosamine 6-phosphate in the cytosol. N-acetylglucosamine-6-phosphate deacetylase (EC 3.5.1.25), encoded by k141_1329_14 or k141_563_4 or k141_563_5. Rhea 22936, 22937; KEGG R02059; MetaNetX MNXR95528.
- D-Glucosamine 6-phosphate + H2O → D-Fructose 6-phosphate + Ammonium in the cytosol. Glucosamine-6-phosphate deaminase (EC 3.5.99.6), encoded by k141_267_6. KEGG R00765; MetaNetX MNXR99905.
- D-Fructose 6-phosphate + H2O → D-Fructose + Phosphate in the cytosol. D-fructose 6-phosphate phosphatase, encoded by k141_303_2 or k141_562_3 or k141_900_6. MetaNetX MNXR99077.
- ATP + D-Fructose → ADP + D-Fructose 6-phosphate + H+ in the cytosol. Hexokinase (D-fructose:ATP) (EC 2.7.1.1, 2.7.1.4), encoded by k141_1024_14 or k141_1481_3 or k141_1520_2 or k141_971_2. KEGG R00867; MetaNetX MNXR100614.
- D-Mannose 6-phosphate ⇌ D-Fructose 6-phosphate in the cytosol. Mannose-6-phosphate isomerase (EC 5.3.1.8), encoded by k141_1621_12 or k141_394_2 or k141_414_3 or k141_997_9. KEGG R01819; MetaNetX MNXR101382.
- D-Glucose ⇌ D-Fructose in the cytosol. Xylose isomerase (EC 5.3.1.5), encoded by k141_1060_3. Rhea 28546, 28547; KEGG R00307; MetaNetX MNXR105254.
- N-Acetyl-D-mannosamine 6-phosphate ⇌ N-Acetyl-D-glucosamine 6-phosphate in the cytosol. N-acetylmannosamine 6-phosphate epimerase (EC 5.1.3.9), no gene assigned. Rhea 25257, 25258; KEGG R02087; MetaNetX MNXR95804.
- N-Acetylneuraminate → N-Acetyl-D-mannosamine + Pyruvate in the cytosol. N-Acetylneuraminate lyase (EC 4.1.3.3), encoded by k141_296_3. Rhea 23296, 23297; KEGG R01811; MetaNetX MNXR95296.
- N-Acetyl-D-mannosamine + ATP → N-Acetyl-D-mannosamine 6-phosphate + ADP + H+ in the cytosol. N-acetyl-D-mannosamine kinase (EC 2.7.1.60), encoded by k141_1481_3 or k141_1520_2 or k141_272_7. Rhea 25253, 25254; KEGG R02705; MetaNetX MNXR95805.
- 2-dehydro-3-deoxy-D-arabinonate ⇌ Glycolaldehyde + Pyruvate in the cytosol. 2-dehydro-3-deoxy-D-arabinonate Aldolase, encoded by k141_496_3.
- 2-Dehydro-3-deoxy-D-galactonate 6-phosphate ⇌ Glyceraldehyde 3-phosphate + Pyruvate in the cytosol. 2-dehydro-3-deoxy-6-phosphogalactonate aldolase (EC 4.1.2.21, 4.1.2.55), no gene assigned. Rhea 24464, 24465; KEGG R01064; MetaNetX MNXR97220.
- D-Tagatose 1,6-biphosphate ⇌ Dihydroxyacetone phosphate + Glyceraldehyde 3-phosphate in the cytosol. Tagatose-bisphosphate aldolase (EC 4.1.2.40), encoded by k141_1420_7. Rhea 22948, 22949; KEGG R01069; MetaNetX MNXR104798.
- Dihydroxyacetone phosphate + H2O → Dihydroxyacetone + Phosphate in the cytosol. Alkaline phosphatase (EC 3.1.3.1, 3.1.3.2), encoded by k141_1519_14 or k141_24_3 or k141_368_16. Rhea 51728, 51729; KEGG R01010; MetaNetX MNXR95764.
- Dihydroxyacetone + Phosphoenolpyruvate → Dihydroxyacetone phosphate + Pyruvate in the cytosol. Dihydroxyacetone phosphotransferase (EC 2.7.1.121), encoded by k141_910_1. Rhea 18381, 18382; KEGG R01012; MetaNetX MNXR97364.
- L-Fuculose 1-phosphate ⇌ Dihydroxyacetone phosphate + L-Lactaldehyde in the cytosol. L-fuculose 1-phosphate aldolase (EC 4.1.2.17), encoded by k141_773_3. Rhea 12933, 12934; KEGG R02262; MetaNetX MNXR99470.
- Glycerol 3-phosphate + NADP+ ⇌ Dihydroxyacetone phosphate + H+ + NADPH in the cytosol. Glycerol-3-phosphate dehydrogenase (NADP) (EC 1.1.1.94), encoded by k141_672_4. Rhea 11096, 11097; KEGG R00844; MetaNetX MNXR99877.
- L-Rhamnulose 1-phosphate ⇌ Dihydroxyacetone phosphate + L-Lactaldehyde in the cytosol. Rhamnulose-1-phosphate aldolase (EC 4.1.2.19), encoded by k141_1472_3 or k141_233_10. Rhea 19689, 19690; KEGG R02263; MetaNetX MNXR104043.
- Methylisocitrate ⇌ Pyruvate + Succinate in the cytosol. Methylisocitrate lyase (EC 4.1.3.30), no gene assigned. Rhea 16809, 16810; KEGG R00409; MetaNetX MNXR101415.
- 3-Methylbutanoic acid + Succinyl-CoA ⇌ Isovaleryl-CoA + Succinate in the cytosol. 3-oxoacid CoA-transferase (Succinyl-CoA: 3-methylbutanoate), encoded by k141_678_14. MetaNetX MNXR102149.
- FAD + Isovaleryl-CoA ⇌ 3-Methylbut-2-enoyl-CoA + FADH2 in the cytosol. 3-Methylbutanoyl-CoA:(acceptor) 2,3-oxidoreductase (EC 1.3.8.4, 1.3.8.7, 1.3.99.10), no gene assigned. Rhea 12276, 12277; KEGG R04095; MetaNetX MNXR95318.
- Propanoyl-CoA + Succinate → Propionate (n-C3:0) + Succinyl-CoA in the cytosol. Propanoyl-CoA: succinate CoA-transferase (EC 2.8.3.1), encoded by k141_678_14. MetaNetX MNXR103103.
- ATP + CoA + Propionate (n-C3:0) → ADP + Phosphate + Propanoyl-CoA in the cytosol. Acetate-CoA ligase (ADP-forming) (EC 6.2.1.13), encoded by k141_233_1. MetaNetX MNXR95221.
- H2O + Oxaloacetate + Propanoyl-CoA → 2-Methylcitrate + CoA + H+ in the cytosol. 2-methylcitrate synthase (EC 2.3.3.5), encoded by k141_1170_1 or k141_85_1. Rhea 23780, 23781; KEGG R00931; MetaNetX MNXR101417.
- 2-Methylcitrate → Cis-2-Methylaconitate + H2O in the cytosol. 2-methylcitrate dehydratase (EC 4.2.1.79), no gene assigned. Rhea 17725, 17726; KEGG R04424; MetaNetX MNXR101413.
- Cis-2-Methylaconitate + H2O ⇌ Methylisocitrate in the cytosol. 2-methylisocitrate dehydratase (EC 4.2.1.99), encoded by k141_85_3. Rhea 17941, 17942; KEGG R04425; MetaNetX MNXR101580.
- Phosphate + Propanoyl-CoA → CoA + Propanoyl phosphate in the cytosol. Phosphate acetyltransferase (EC 2.3.1.222, 2.3.1.8), encoded by k141_1068_2 or k141_956_9. Rhea 28046, 28047; KEGG R00921; MetaNetX MNXR102416.
- ADP + Propanoyl phosphate ⇌ ATP + Propionate (n-C3:0) in the cytosol. Propionate kinase (EC 2.7.2.15), encoded by k141_1068_1. MetaNetX MNXR95897.
- Succinyl-CoA → (S)-Methylmalonyl-CoA in the cytosol. Methylmalonyl-CoA mutase, encoded by k141_343_2. MetaNetX MNXR101660.
- H+ + (S)-Methylmalonyl-CoA → CO2 + Propanoyl-CoA in the cytosol. Methylmalonyl-CoA decarboxylase (EC 4.1.1.41, 4.1.1.9), encoded by k141_1420_3. Rhea 21396, 21397; KEGG R00923; MetaNetX MNXR101656.
- (R)-Methylmalonyl-CoA ⇌ (S)-Methylmalonyl-CoA in the cytosol. Methylmalonyl-CoA epimerase (EC 5.1.99.1), encoded by k141_1420_2. Rhea 20553, 20554; KEGG R02765; MetaNetX MNXR101657.
- Succinyl-CoA → (R)-Methylmalonyl-CoA in the cytosol. Methylmalonyl-CoA mutase (EC 5.4.99.2), encoded by k141_343_2 or (k141_343_1 and k141_343_2). Rhea 22888, 22889; KEGG R00833; MetaNetX MNXR101661.
- D-Glyceraldehyde + H+ + NADH ⇌ Glycerol + NAD+ in the cytosol. Alcohol dehydrogenase (glycerol) (EC 1.1.1.21, 1.1.1.72), encoded by k141_1194_23 or k141_1472_4. Rhea 30027, 30028; KEGG R01036; MetaNetX MNXR95709.
- Butanol + NAD+ ⇌ Butanal + H+ + NADH in the cytosol. Alcohol dehydrogenase (butanol) (EC 1.1.1.-), encoded by k141_1472_4. Rhea 33199, 33200; KEGG R03544; MetaNetX MNXR95728.
- Butanal + H2O + NAD+ → Butyrate (n-C4:0) + 2 H+ + NADH in the cytosol. Aldehyde dehydrogenase (butanal, NAD), no gene assigned. MetaNetX MNXR95755.
- H2O + NADP+ + Propanal → 2 H+ + NADPH + Propionate (n-C3:0) in the cytosol. Aldehyde dehydrogenase (propanal, NADP), encoded by k141_1615_2. MetaNetX MNXR95754.
- D-Altronate → 2-Dehydro-3-deoxy-D-gluconate + H2O in the cytosol. Altronate hydrolase (EC 4.2.1.7), encoded by k141_585_3. Rhea 15957, 15958; KEGG R01540; MetaNetX MNXR138045.
- 2-Dehydro-3-deoxy-D-gluconate + ATP → 2-Dehydro-3-deoxy-D-gluconate 6-phosphate + ADP + H+ in the cytosol. 2-dehydro-3-deoxygluconokinase (EC 2.7.1.178, 2.7.1.45), encoded by k141_585_5. Rhea 14797, 14798; KEGG R01541; MetaNetX MNXR138209.
- D Arabinose ⇌ D-Ribulose in the cytosol. L-fucose isomerase (EC 5.3.1.3), encoded by k141_159_4. Rhea 13849, 13850; KEGG R01577; MetaNetX MNXR95909.
- L-Arabinose ⇌ L-Ribulose in the cytosol. L-arabinose isomerase (EC 5.3.1.4, 5.3.1.5), encoded by k141_773_2. MetaNetX MNXR95922.
- ATP + L-Ribulose → ADP + H+ + L-Ribulose 5-phosphate in the cytosol. L-ribulokinase (L-ribulose) (EC 2.7.1.16), encoded by k141_1060_2 or k141_773_1. Rhea 22072, 22073; KEGG R02439; MetaNetX MNXR103433.
- L-Ribulose 5-phosphate ⇌ D-Xylulose 5-phosphate in the cytosol. L-ribulose-phosphate 4-epimerase (EC 5.1.3.4), encoded by k141_527_3 or k141_773_3. Rhea 22368, 22369; KEGG R05850; MetaNetX MNXR103434.
- Cyclic diguanosine monophosphate + H2O → 5-Phosphoguanylyl(3->5)guanosine + H+ in the cytosol. 3,5-cyclic-nucleotide phosphodiesterase, encoded by k141_1064_7 or k141_1278_1 or k141_326_5 or k141_709_6 or k141_839_5. MetaNetX MNXR96524.
- 2,4-Dihydroxyhept-2-enedioate → Pyruvate + Succinic semialdehyde in the cytosol. 2,4-dihydroxyhept-2-ene-1,7-dioic acid aldolase (EC 4.1.2.52), no gene assigned. KEGG R01647; MetaNetX MNXR138233.
- 2,5-diketo-D-gluconate + H+ + NADPH → 2-Dehydro-L-gulonate + NADP+ in the cytosol. 2,5-diketo-D-gluconate reductase, no gene assigned. MetaNetX MNXR97489.
- 2-Dehydro-L-gulonate + H+ + NADH → D-Gluconate + NAD+ in the cytosol. 2-Dehydro-L-gulonate reductase to gluconate (NADH), encoded by k141_638_48. MetaNetX MNXR94785.
- 2-Dehydro-L-gulonate + H+ + NADPH → D-Gluconate + NADP+ in the cytosol. 2-Dehydro-L-gulonate reductase to gluconate (NADPH), encoded by k141_638_48. MetaNetX MNXR94786.
- 2-Dehydro-L-gulonate + H+ + NADH → L-Idonate + NAD+ in the cytosol. 2-dehydro-L-gulonate reductase (NADH), encoded by k141_638_48. MetaNetX MNXR94787.
- 2-Dehydro-L-gulonate + H+ + NADPH → L-Idonate + NADP+ in the cytosol. 2-dehydro-L-gulonate reductase (NADPH), encoded by k141_638_48. MetaNetX MNXR94788.
- 2,5-diketo-D-gluconate + H+ + NADH → 5-Dehydro-D-gluconate + NAD+ in the cytosol. 2,5-diketo-D-gluconate reductase (NADH), encoded by k141_638_48. Rhea 30103, 30104; MetaNetX MNXR97490.
- 2,5-diketo-D-gluconate + H+ + NADPH → 5-Dehydro-D-gluconate + NADP+ in the cytosol. 2,5-diketo-D-gluconate reductase (NADPH) (EC 1.1.1.215), encoded by k141_638_48. Rhea 27634, 27635; KEGG R08879; MetaNetX MNXR97491.
- ATP + Deoxyribose → 2-Deoxy-D-ribose 5-phosphate + ADP + H+ in the cytosol. Deoxyribokinase (EC 2.7.1.15), no gene assigned. KEGG R02750; MetaNetX MNXR97781.
- 2-Deoxy-D-ribose 5-phosphate → Acetaldehyde + Glyceraldehyde 3-phosphate in the cytosol. Deoxyribose-phosphate aldolase (EC 4.1.2.4), encoded by k141_624_4. Rhea 12821, 12822; KEGG R01066; MetaNetX MNXR97787.
- Acetaldehyde + H2O + NADP+ → Acetate + 2 H+ + NADPH in the cytosol. Aldehyde dehydrogenase (acetaldehyde, NADP) (EC 1.2.1.-, 1.2.1.4, 1.2.1.5), encoded by k141_1615_2 or k141_404_2. Rhea 25298, 25299; KEGG R00711; MetaNetX MNXR95750.
- D-tartrate → H2O + Oxaloacetate in the cytosol. D(-)-tartrate dehydratase (EC 4.2.1.81), encoded by k141_469_6. Rhea 18289, 18290; KEGG R00340; MetaNetX MNXR97802.
- D-Xylonate ⇌ 2-dehydro-3-deoxy-D-arabinonate + H2O in the cytosol. D-xylonate dehydratase, encoded by k141_1206_12.
- D-Fructose 1-phosphate + H2O → D-Fructose + Phosphate in the cytosol. D-fructose 1-phosphate phosphatase, encoded by k141_303_2 or k141_900_6.
- L-Fucose ⇌ L-fuculose in the cytosol. L-fucose isomerase (EC 5.3.1.3), encoded by k141_159_4. MetaNetX MNXR99468.
- ATP + L-fuculose → ADP + L-Fuculose 1-phosphate + H+ in the cytosol. L-fuculokinase (EC 2.7.1.51), no gene assigned. Rhea 12376, 12377; KEGG R03241; MetaNetX MNXR99469.
- H2O + Sucrose 6-phosphate → D-Fructose + D-Glucose 6-phosphate in the cytosol. Beta-fructofuranosidase (EC 3.2.1.26), encoded by k141_1490_4. KEGG R03921; MetaNetX MNXR99590.
- D-Glucose 1-phosphate ⇌ D-Glucose 6-phosphate in the cytosol. Phosphoglucomutase (EC 5.4.2.2, 5.4.2.5, 5.4.2.8), encoded by k141_1108_4 or k141_1470_3 or k141_1670_2 or k141_845_6 or k141_91_4. KEGG R08639; MetaNetX MNXR102548.
- Glycerol 2-phosphate + H2O → Glycerol + Phosphate in the periplasm. Glycerol 2-phosphate phosphatase (periplasmic) (EC 3.1.3.19), encoded by k141_368_16. Rhea 13105, 13106; KEGG R01043; MetaNetX MNXR99852.
- Glycerol 3-phosphate + H2O → Glycerol + Phosphate in the cytosol. Glycerol-3-phosphatase (EC 3.1.3.2, 3.1.3.21), encoded by k141_303_2 or k141_562_3. KEGG R00841; MetaNetX MNXR99894.
- D-Galactarate → 5-Dehydro-4-deoxy-D-glucarate + H2O in the cytosol. Galactarate dehydratase (EC 4.2.1.42), encoded by k141_585_3 or k141_729_2. Rhea 16005, 16006; KEGG R05608; MetaNetX MNXR99955.
- 5-Dehydro-4-deoxy-D-glucarate → 2-Hydroxy-3-oxopropanoate + Pyruvate in the cytosol. 5-dehydro-4-deoxyglucarate aldolase (EC 4.1.2.20), no gene assigned. Rhea 27726, 27727; KEGG R02754; MetaNetX MNXR100219.
- Hydroxypyruvate ⇌ 2-Hydroxy-3-oxopropanoate in the cytosol. Hydroxypyruvate isomerase (EC 5.3.1.22), no gene assigned. Rhea 11952, 11953; KEGG R01394; MetaNetX MNXR100692.
- D-Galactonate → 2-Dehydro-3-deoxy-D-galactonate + H2O in the cytosol. Galactonate dehydratase (EC 4.2.1.140, 4.2.1.6), no gene assigned. Rhea 18649, 18650; KEGG R03033; MetaNetX MNXR99957.
- 2-Dehydro-3-deoxy-D-galactonate + ATP → 2-Dehydro-3-deoxy-D-galactonate 6-phosphate + ADP + H+ in the cytosol. 2-dehydro-3-deoxygalactonokinase (EC 2.7.1.178, 2.7.1.58), no gene assigned. Rhea 16525, 16526; KEGG R03387; MetaNetX MNXR97213.
- Beta D-Galactose → D-Galactose in the periplasm. Aldose-1-epimerase (EC 5.1.3.3), encoded by k141_548_4. Rhea 28675, 28676; MetaNetX MNXR99987.
- H2O + Melibiose → D-Galactose + D-Glucose in the cytosol. A-galactosidase (melibiose) (EC 3.2.1.22), encoded by k141_1092_1 or k141_198_1 or k141_302_2 or k141_607_1. MetaNetX MNXR138470.
- ATP + D-Galactose ⇌ ADP + Alpha-D-Galactose 1-phosphate + H+ in the cytosol. Galactokinase (EC 2.7.1.6), encoded by k141_1621_15. Rhea 13553, 13554; KEGG R01092; MetaNetX MNXR99985.
- Alpha-D-Galactose 1-phosphate + UDPglucose ⇌ D-Glucose 1-phosphate + UDPgalactose in the cytosol. UDPglucose--hexose-1-phosphate uridylyltransferase (EC 2.7.7.12), no gene assigned. Rhea 13989, 13990; KEGG R00955; MetaNetX MNXR143436.
- Maltopentaose + Phosphate ⇌ D-Glucose 1-phosphate + Maltotetraose in the cytosol. Maltodextrin phosphorylase (maltopentaose) (EC 2.4.1.1), encoded by k141_522_6. Rhea 29647, 29648; MetaNetX MNXR101632.
- Maltohexaose + Phosphate ⇌ D-Glucose 1-phosphate + Maltopentaose in the cytosol. Maltodextrin phosphorylase (maltohexaose) (EC 2.4.1.1), encoded by k141_522_6. Rhea 29683, 29684; MetaNetX MNXR101633.
- Maltoheptaose + Phosphate ⇌ D-Glucose 1-phosphate + Maltohexaose in the cytosol. Maltodextrin phosphorylase (maltoheptaose) (EC 2.4.1.1), encoded by k141_522_6. MetaNetX MNXR101634.
- Maltose + Maltohexaose → D-Glucose + Maltoheptaose in the cytosol. Amylomaltase (maltohexaose) (EC 2.4.1.25), encoded by k141_1215_1 or k141_1322_1. MetaNetX MNXR95803.
- H2O + Maltoheptaose → D-Glucose + Maltohexaose in the cytosol. Maltodextrin glucosidase (maltoheptaose) (EC 3.2.1.20), encoded by k141_1519_6 or k141_198_1. MetaNetX MNXR101623.
- H2O + Maltohexaose → D-Glucose + Maltopentaose in the cytosol. Maltodextrin glucosidase (maltohexaose) (EC 3.2.1.20), encoded by k141_1519_6 or k141_198_1. MetaNetX MNXR101622.
- Maltose + Maltopentaose → D-Glucose + Maltohexaose in the cytosol. Amylomaltase (maltopentaose) (EC 2.4.1.25), encoded by k141_1215_1 or k141_1322_1. MetaNetX MNXR95802.
- H2O + Maltopentaose → D-Glucose + Maltotetraose in the cytosol. Maltodextrin glucosidase (maltopentaose) (EC 3.2.1.20, 3.2.1.74), encoded by k141_1519_6 or k141_198_1. MetaNetX MNXR101621.
- Maltose + Maltotetraose → D-Glucose + Maltopentaose in the cytosol. Amylomaltase (maltotetraose) (EC 2.4.1.25), encoded by k141_1215_1 or k141_1322_1. MetaNetX MNXR95801.
- Maltopentaose → Maltotriosyltrehalose in the cytosol. Maltooligosyltrehalose synthase (maltopentaose), no gene assigned. MetaNetX MNXR101712.
- H2O + Maltotriosyltrehalose → Maltotriose + Trehalose in the cytosol. Maltooligosyltrehalose trehalohydrolase (maltotriosyltrehalose), encoded by k141_1519_6. MetaNetX MNXR101707.
- Maltose + Maltotriose → D-Glucose + Maltotetraose in the cytosol. Amylomaltase (maltotriose) (EC 2.4.1.25), encoded by k141_1215_1 or k141_1322_1. MetaNetX MNXR95800.
- H2O + Maltotetraose → D-Glucose + Maltotriose in the cytosol. Maltodextrin glucosidase (maltotetraose), encoded by k141_1519_12 or k141_1519_6 or k141_198_1. MetaNetX MNXR101620.
- H2O + Maltotriose → D-Glucose + Maltose in the cytosol. Maltodextrin glucosidase (maltotriose) (EC 3.2.1.20), encoded by k141_1195_13 or k141_1519_12 or k141_1519_6 or k141_198_1. MetaNetX MNXR101619.
- Trehalose ⇌ Maltose in the cytosol. Maltose trehalose isomerase (EC 5.4.99.16), encoded by k141_1119_5 or k141_1519_12. Rhea 15145, 15146; KEGG R01557, R06218; MetaNetX MNXR101757.
- Maltoheptaose → Maltopentaosyltrehalose in the cytosol. Maltooligosyltrehalose synthase (maltoheptaose), no gene assigned. MetaNetX MNXR101714.
- H2O + Maltopentaosyltrehalose → Maltopentaose + Trehalose in the cytosol. Maltooligosyltrehalose trehalohydrolase (maltopentaosyltrehalose), encoded by k141_1519_6. MetaNetX MNXR101709.
- UDPglucose ⇌ UDPgalactose in the cytosol. UDPglucose 4-epimerase (EC 5.1.3.2), encoded by k141_1064_6 or k141_1134_1 or k141_1341_1 or k141_997_22. Rhea 22168, 22169; KEGG R00291; MetaNetX MNXR143428.
- Gamma-glutamyl-gamma aminobutyric acid + H2O → 4-Aminobutanoate + L-Glutamate in the cytosol. Gamma-glutamyl-gamma-aminobutyric acid hydrolase (EC 3.5.1.94), encoded by k141_835_2. Rhea 19737, 19738; KEGG R07419; MetaNetX MNXR100114.
- ATP + L-Glutamate + Putrescine → ADP + Gamma-glutamyl-putrescine + H+ + Phosphate in the cytosol. Gamma glutamyl putrescine synthase (EC 6.3.1.11), no gene assigned. MetaNetX MNXR100132.
- Gamma-glutamyl-putrescine + H2O + O2 → Gamma-glutamyl-gamma-butyraldehyde + Hydrogen peroxide + Ammonium in the cytosol. Gamma glutamyl putrescine oxidase, no gene assigned. MetaNetX MNXR100131.
- Galactitol 1-phosphate + NAD+ ⇌ H+ + NADH + D-Tagatose 6-phosphate in the cytosol. Galactitol-1-phosphate dehydrogenase (EC 1.1.1.251), encoded by k141_1024_13. KEGG R05571; MetaNetX MNXR100275.
- ATP + D-Tagatose 6-phosphate → ADP + H+ + D-Tagatose 1,6-biphosphate in the cytosol. Phosphofructokinase (EC 2.7.1.11, 2.7.1.144, 2.7.1.56), encoded by k141_1586_8 or k141_896_1. Rhea 12420, 12421; KEGG R03236; MetaNetX MNXR102509.
- D-Galacturonate ⇌ D-Tagaturonate in the cytosol. Glucuronate isomerase (D-galacturonate) (EC 5.3.1.12), encoded by k141_239_1. KEGG R01983; MetaNetX MNXR100469.
- D-Altronate + NAD+ ⇌ H+ + NADH + D-Tagaturonate in the cytosol. Tagaturonate reductase (EC 1.1.1.58), no gene assigned. Rhea 17813, 17814; KEGG R02555; MetaNetX MNXR104710.
- H+ + Hydroxypyruvate + NADH → (R)-Glycerate + NAD+ in the cytosol. Hydroxypyruvate reductase (NADH) (EC 1.1.1.26, 1.1.1.29, 1.1.1.81), encoded by k141_1200_4 or k141_1246_1 or k141_1586_3 or k141_638_48. Rhea 17905, 17906; KEGG R01388; MetaNetX MNXR100325.
- H+ + Hydroxypyruvate + NADPH → (R)-Glycerate + NADP+ in the cytosol. Hydroxypyruvate reductase (NADPH) (EC 1.1.1.79, 1.1.1.81), encoded by k141_1586_3 or k141_638_48. Rhea 18657, 18658; KEGG R01392; MetaNetX MNXR100336.
- H2O + Lactose → D-Galactose + D-Glucose in the cytosol. B-galactosidase (EC 3.2.1.108, 3.2.1.23), encoded by k141_1092_4 or k141_1147_179 or k141_1260_1 or k141_1568_2 or k141_681_1. Rhea 10076, 10077; KEGG R01100, R06114; MetaNetX MNXR101000.
- H2O + Lactose → D-Galactose + D-Glucose in the periplasm. B-galactosidase (EC 3.2.1.108, 3.2.1.23), encoded by k141_1091_4 or k141_1405_6 or k141_1632_4. Rhea 10076, 10077; KEGG R01100, R06114; MetaNetX MNXR101000.
- L-Lyxose → L-Xylulose in the cytosol. Lyxose isomerase (EC 5.3.1.-), encoded by k141_233_11. KEGG R01906; MetaNetX MNXR138561.
- ATP + L-Xylulose → ADP + H+ + L-Xylulose 5-phosphate in the cytosol. L-xylulokinase (EC 2.7.1.53), no gene assigned. Rhea 18869, 18870; KEGG R01901; MetaNetX MNXR138925.
- L-Xylulose 5-phosphate → L-Ribulose 5-phosphate in the cytosol. L-xylulose 5-phosphate 3-epimerase (EC 5.-.-.-, 5.1.3.22), no gene assigned. Rhea 18497, 18498; KEGG R03244; MetaNetX MNXR105224.
- D-Malate + NAD+ → CO2 + NADH + Pyruvate in the cytosol. Malate decarboxylating oxidoreductase (decarboxylating) (EC 1.1.1.83), encoded by k141_934_1. Rhea 18365, 18366; KEGG R00215; MetaNetX MNXR101339.
- D-Mannonate + NAD+ ⇌ D-Fructuronate + H+ + NADH in the cytosol. Mannonate oxidoreductase (EC 1.1.1.57), encoded by k141_1024_11. Rhea 15729, 15730; KEGG R02454; MetaNetX MNXR101389.
- D-Glucuronate ⇌ D-Fructuronate in the cytosol. Glucuronate isomerase (D-glucuronate) (EC 5.3.1.12), encoded by k141_239_1. Rhea 13049, 13050; KEGG R01482; MetaNetX MNXR100468.
- H2O + 1-O-methyl-Beta-D-glucuronate → D-Glucuronate + Methanol in the cytosol. 1-O-Methyl-Beta-D-glucuronidase, encoded by k141_1632_10.
- Methanol + NAD+ ⇌ Formaldehyde + H+ + NADH in the cytosol. Alcohol dehydrogenase (methanol) (EC 1.1.1.244), encoded by k141_1472_4. Rhea 19401, 19402; KEGG R00605; MetaNetX MNXR95708.
- D-Mannonate → 2-Dehydro-3-deoxy-D-gluconate + H2O in the cytosol. D-mannonate hydrolyase (EC 4.2.1.8), encoded by k141_404_3 or k141_891_26. Rhea 20097, 20098; KEGG R05606; MetaNetX MNXR138624.
- 2-Oxobutanoate + CoA → Formate + Propanoyl-CoA in the cytosol. 2-Oxobutanoate formate lyase (EC 2.3.1.54), encoded by k141_1064_10 or k141_276_7 or (k141_276_6 and k141_276_7). Rhea 28054, 28055; KEGG R06987; MetaNetX MNXR102135.
- 2-Phosphoglycolate + H2O → Glycolate + Phosphate in the cytosol. Phosphoglycolate phosphatase (EC 3.1.3.18), encoded by k141_1580_13 or k141_757_4 or k141_845_6. Rhea 14369, 14370; KEGG R01334; MetaNetX MNXR102543.
- D-Mannose 1-phosphate ⇌ D-Mannose 6-phosphate in the cytosol. Phosphomannomutase (EC 5.4.2.8), encoded by k141_1470_3 or k141_414_3 or k141_91_4. Rhea 11140, 11141; KEGG R01818; MetaNetX MNXR101729.
- H2O + D-Mannose 6-phosphate → D-Mannose + Phosphate in the cytosol. Mannose 6-phosphate phosphatase, encoded by k141_303_2 or k141_562_3 or k141_900_6. Rhea 28554, 28555; MetaNetX MNXR101671.
- ATP + D-Mannose → ADP + H+ + D-Mannose 6-phosphate in the cytosol. Hexokinase (D-mannose:ATP) (EC 2.7.1.1, 2.7.1.7), encoded by k141_1520_2 or k141_971_2. Rhea 11028, 11029; KEGG R01326; MetaNetX MNXR95795.
- Alpha-D-Ribose 1-phosphate ⇌ Alpha-D-Ribose 5-phosphate in the cytosol. Phosphopentomutase (EC 5.4.2.2, 5.4.2.7), encoded by k141_1470_3 or k141_91_4. MetaNetX MNXR103115.
- H2O + Alpha-D-Ribose 5-phosphate → Phosphate + D-Ribose in the cytosol. Ribose 5-phosphate phosphatase, encoded by k141_303_2 or k141_562_3 or k141_900_6. MetaNetX MNXR103410.
- H2O + Alpha-D-Ribose 5-phosphate → Phosphate + D-Ribose in the periplasm. Ribose 5-phosphate phosphatase, encoded by k141_368_16. MetaNetX MNXR103410.
- L-Rhamnose ⇌ L-Rhamnulose in the cytosol. L-rhamnose isomerase (EC 5.3.1.14), encoded by k141_233_11. Rhea 23160, 23161; KEGG R02437; MetaNetX MNXR104038.
- ATP + L-Rhamnulose → ADP + H+ + L-Rhamnulose 1-phosphate in the cytosol. Rhamnulokinase (EC 2.7.1.5), encoded by k141_233_10. Rhea 20117, 20118; KEGG R03014; MetaNetX MNXR104039.
- H2O + Sucrose → D-Fructose + D-Glucose in the cytosol. Sucrose hydrolyzing enzyme (EC 2.4.1.10, 2.4.1.4, 2.4.1.9, 3.2.1.10, 3.2.1.20, 3.2.1.26, 3.2.1.48), encoded by k141_1490_4 or k141_1519_6. KEGG R00801, R06087; MetaNetX MNXR104638.
- H2O + Alpha,alpha'-Trehalose 6-phosphate → D-Glucose 6-phosphate + D-Glucose in the cytosol. Trehalose-6-phosphate hydrolase (EC 3.2.1.122, 3.2.1.93), encoded by k141_1119_5 or k141_1519_12. Rhea 23008, 23009; KEGG R00837, R06113; MetaNetX MNXR104925.
- H2O + Alpha,alpha'-Trehalose 6-phosphate → Phosphate + Trehalose in the cytosol. Trehalose-phosphatase (EC 3.1.3.12), encoded by k141_1068_1. Rhea 23420, 23421; KEGG R02778, R06228; MetaNetX MNXR104926.
- H2O + UDPglucose → D-Glucose 1-phosphate + 2 H+ + UMP in the periplasm. UDPglucose pyrophosphohydrolase (EC 3.6.1.45, 3.6.1.8, 3.6.1.9), encoded by k141_272_10. Rhea 29555, 29556; KEGG R00287; MetaNetX MNXR143430.
- FAD + Pentanoyl-CoA ⇌ FADH2 + Pent-2-enoyl-CoA in the cytosol. Acyl-CoA dehydrogenase (pentanoyl-CoA), encoded by k141_1350_1. Rhea 43456, 43457; MetaNetX MNXR105196.
- D-Xylose ⇌ D-Xylulose in the cytosol. Xylose isomerase (EC 5.3.1.5), encoded by k141_1060_3. Rhea 22816, 22817; KEGG R01432; MetaNetX MNXR105253.
- ATP + D-Xylulose → ADP + H+ + D-Xylulose 5-phosphate in the cytosol. Xylulokinase (EC 2.7.1.17), encoded by k141_1060_2 or k141_773_1. Rhea 10964, 10965; KEGG R01639; MetaNetX MNXR105255.
- ATP + CoA + Phenylacetic acid → AMP + Phenylacetyl-CoA + Diphosphate in the cytosol. Phenylacetate-CoA ligase (EC 6.2.1.30), encoded by k141_1232_3. Rhea 20956, 20957; KEGG R02539; MetaNetX MNXR102315.
- H2O + Phenylacetyl-CoA → CoA + H+ + Phenylacetic acid in the cytosol. Phenylacetyl-CoA thioesterase, no gene assigned.

Genes: k141_377_3, k141_1615_2, k141_496_3, k141_638_48, k141_1165_2, k141_233_1, k141_492_1, k141_296_3, k141_1329_14, k141_563_4, k141_563_5, k141_1472_4, k141_1194_23, k141_404_2, k141_1519_14, k141_24_3, k141_368_16, k141_585_3, k141_1215_1, k141_1322_1, k141_1481_3, k141_1520_2, k141_272_7, k141_159_4, k141_773_2, k141_1064_7, k141_1278_1, k141_326_5, k141_709_6, k141_839_5, k141_585_5, k141_910_1, k141_624_4, k141_469_6, k141_1206_12, k141_303_2, k141_900_6, k141_562_3, k141_773_3, k141_1490_4, k141_672_4, k141_267_6, k141_729_2, k141_1621_15, k141_548_4, k141_1092_1, k141_198_1, k141_302_2, k141_607_1, k141_835_2, k141_1024_13, k141_239_1, k141_971_2, k141_1024_14, k141_1200_4, k141_1246_1, k141_1586_3, k141_1092_4, k141_1147_179, k141_1260_1, k141_1568_2, k141_681_1, k141_1091_4, k141_1405_6, k141_1632_4, k141_233_11, k141_934_1, k141_1621_12, k141_394_2, k141_414_3, k141_997_9, k141_1024_11, k141_1170_1, k141_85_1, k141_1632_10, k141_85_3, k141_1195_13, k141_1519_12, k141_1519_6, k141_522_6, k141_1420_3, k141_1420_2, k141_343_2, k141_343_1, k141_404_3, k141_891_26, k141_1119_5, k141_1064_10, k141_276_7, k141_276_6, k141_678_14, k141_1232_3, k141_1586_8, k141_896_1, k141_1580_13, k141_757_4, k141_845_6, k141_1108_4, k141_1470_3, k141_1670_2, k141_91_4, k141_1068_1, k141_1068_2, k141_956_9, k141_1060_2, k141_773_1, k141_527_3, k141_233_10, k141_1472_3, k141_1420_7, k141_1064_6, k141_1134_1, k141_1341_1, k141_997_22, k141_272_10, k141_1350_1, k141_1060_3